bin4.mdl (vicru93/Community-scale-metabolic-modelling-in-AD): Pantothenate and CoA biosynthesis
Organism: an organism or community that the file does not name
4 reactions and 5 genes.
The model file names no subsystems; reactions are grouped by the subsystem or pathway that their identifiers have in BiGG, VMH, KEGG or MetaCyc, so a group may be only a fragment of its pathway.

- ATP + Phosphopantetheine → PPi + Dephospho-CoA in the cytosol. ATP:pantetheine-4'-phosphate adenylyltransferase (EC 2.7.7.3), encoded by bin4_IDBA_re-assembly_contigs.fa_assembly.RAST.CDS.245_mRNA and bin4_IDBA_re-assembly_contigs.fa_assembly.RAST.CDS.245. Rhea 19804, 19802; KEGG R03035; MetaNetX MNXR95892, MNXR141973.
- NADPH + H+ + ALCTT ⇌ NADP + 2,3-Dihydroxy-isovalerate in the cytosol. 2,3-Dihydroxy-3-methylbutanoate:NADP+ oxidoreductase (isomerizing) (EC 1.1.1.86), encoded by bin4_IDBA_re-assembly_contigs.fa_assembly.RAST.CDS.1812. KEGG R03051; MetaNetX MNXR107913.
- 2,3-Dihydroxy-isovalerate → H2O + 3-Methyl-2-oxobutanoate in the cytosol. 2,3-Dihydroxy-3-methylbutanoate hydro-lyase (EC 4.2.1.9), encoded by bin4_IDBA_re-assembly_contigs.fa_assembly.RAST.CDS.438 and bin4_IDBA_re-assembly_contigs.fa_assembly.RAST.CDS.438_mRNA. Rhea 20939, 24810; KEGG R01209; MetaNetX MNXR106867.
- CoA + apo-ACP → Adenosine 3-5-bisphosphate + ACP in the cytosol. CoA:apo-[acyl-carrier-protein] pantetheinephosphotransferase (EC 2.7.8.7, 2.7.8.-), no gene assigned. Rhea 12071; KEGG R01625; MetaNetX MNXR107095, MNXR95403.